Naphthalene degradation in Fibrella aestuarina BUZ 2
Subsystem of Path2Models BMID000000142780, a genome-scale metabolic model of Fibrella aestuarina BUZ 2. It holds 2 reactions and 1 gene.
The model assigns no subsystems; reactions are grouped by the KEGG pathway of their KEGG reaction, so a group may be only a fragment of its pathway. Arrows are two-way because the pipeline did not curate directions.

1. 1-hydroxymethylnaphthalene:NAD+ oxidoreductase (MNXR16994_i), EC 1.1.1.1
   H(+) + NADH(2-) + 1-naphthaldehyde <=> (1-naphthyl)methanol + NAD(+)  (intracellular)
   Genes: FAES_5031
   KEGG R06917

2. (2-naphthyl)methanol:NAD+ oxidoreductase (MNXR12173_i), EC 1.1.1.1, 1.1.1.90
   H(+) + NADH(2-) + 2-naphthaldehyde <=> (2-naphthyl)methanol + NAD(+)  (intracellular)
   Genes: FAES_5031
   KEGG R06927